Path2Models BMID000000142421: Valine, leucine and isoleucine biosynthesis
Organism: Enterobacter aerogenes EA1509E
24 reactions and 20 genes.
The model assigns no subsystems; reactions are grouped by the KEGG pathway of their KEGG reaction, so a group may be only a fragment of its pathway. Arrows are two-way because the pipeline did not curate directions.

1. R03898, EC 4.2.1.35
   H2O + citraconate(2-) <=> D-erythro-3-methylmalate(2-)  (intracellular)
   Genes: ST548_p5305 or ST548_p5306
   KEGG R03898

2. (2R,3S)-3-methylmalate:NAD+ oxidoreductase, EC 1.1.1.85, 1.1.1.n5
   NADH(2-) + CO(2) + 2-oxobutanoate <=> D-erythro-3-methylmalate(2-) + NAD(+)  (intracellular)
   Genes: ST548_p5307
   KEGG R00994

3. 3-Isopropylmalate:NAD+ oxidoreductase, EC 1.1.1.85
   H(+) + NADH(2-) + (2S)-2-isopropyl-3-oxosuccinate(2-) <=> NAD(+) + (2R,3S)-3-isopropylmalate(2-)  (intracellular)
   Genes: ST548_p5307
   KEGG R04426

4. 3-Isopropylmalate hydro-lyase, EC 4.2.1.33
   (2R,3S)-3-isopropylmalate(2-) <=> 2-isopropylmaleate(2-) + H2O  (intracellular)
   Genes: ST548_p5305 or ST548_p5306
   KEGG R04001

5. 2-Isopropylmalate hydro-lyase, EC 4.2.1.33
   (2S)-2-isopropylmalate(2-) <=> 2-isopropylmaleate(2-) + H2O  (intracellular)
   Genes: ST548_p5305 or ST548_p5306
   KEGG R03968

6. L-leucine:NAD+ oxidoreductase (deaminating), EC 1.4.1.9
   H(+) + NADH(2-) + NH4(+) + 4-methyl-2-oxopentanoate <=> L-leucine zwitterion + H2O + NAD(+)  (intracellular)
   Genes: ST548_p4601
   KEGG R01088

7. L-Leucine:2-oxoglutarate aminotransferase, EC 2.6.1.42, 2.6.1.6, 2.6.1.67
   4-methyl-2-oxopentanoate + L-glutamate <=> L-leucine zwitterion + 2-oxoglutarate  (intracellular)
   Genes: ST548_p4601
   KEGG R01090

8. L-Valine:2-oxoglutarate aminotransferase, EC 2.6.1.42, 2.6.1.6
   3-methyl-2-oxobutanoate + L-glutamate <=> L-valine zwitterion + 2-oxoglutarate  (intracellular)
   Genes: ST548_p4601 or ST548_p4287 or ST548_p8126
   KEGG R01214

9. L-Isoleucine:2-oxoglutarate aminotransferase, EC 2.6.1.42, 2.6.1.67
   2-oxoglutarate + L-isoleucine zwitterion <=> (S)-3-methyl-2-oxovalerate + L-glutamate  (intracellular)
   Genes: ST548_p4601
   KEGG R02199

10. (R)-2,3-Dihydroxy-3-methylpentanoate hydro-lyase, EC 4.2.1.9
   H2O + (S)-3-methyl-2-oxovalerate <=> (2R,3R)-2,3-dihydroxy-3-methylpentanoate  (intracellular)
   Genes: ST548_p4602
   KEGG R05070

11. (R)-2,3-Dihydroxy-3-methylpentanoate:NADP+ oxidoreductase (isomerizing), EC 1.1.1.86
   H(+) + (R)-3-hydroxy-3-methyl-2-oxopentanoate + NADPH <=> (2R,3R)-2,3-dihydroxy-3-methylpentanoate + NADP(+)  (intracellular)
   Genes: ST548_p4605
   KEGG R05068

12. (R)-2,3-Dihydroxy-3-methylbutanoate:NADP+ oxidoreductase (isomerizing), EC 1.1.1.86
   H(+) + 3-hydroxy-3-methyl-2-oxobutanoate + NADPH <=> NADP(+) + 2,3-dihydroxy-3-methylbutanoate  (intracellular)
   Genes: ST548_p4605
   KEGG R04440

13. 2,3-Dihydroxy-3-methylbutanoate hydro-lyase, EC 4.2.1.9
   2,3-dihydroxy-3-methylbutanoate <=> H2O + 3-methyl-2-oxobutanoate  (intracellular)
   Genes: ST548_p4602
   KEGG R01209, R04441

14. acetyl-CoA:3-methyl-2-oxobutanoate C-acetyltransferase (thioester-hydrolysing, carboxymethyl-forming), EC 2.3.3.13, 4.1.3.12
   H2O + acetyl-CoA(4-) + 3-methyl-2-oxobutanoate <=> H(+) + CoA + (2S)-2-isopropylmalate(2-)  (intracellular)
   Genes: ST548_p3356 or ST548_p5308
   KEGG R01213

15. L-Valine:pyruvate aminotransferase, EC 2.6.1.66
   3-methyl-2-oxobutanoate + L-alanine zwitterion <=> L-valine zwitterion + pyruvate  (intracellular)
   Genes: ST548_p4287 or ST548_p8126 or ST548_p4601
   KEGG R01215

16. pyruvate:2-oxobutanoate acetaldehydetransferase (decarboxylating), EC 2.2.1.6, 4.1.3.18
   H(+) + 2-oxobutanoate + pyruvate <=> (S)-2-hydroxy-2-ethyl-3-oxobutanoate + CO(2)  (intracellular)
   Genes: ST548_p3414 or ST548_p4427 or ST548_p4428 or ST548_p4599 or ST548_p4600 or ST548_p5311 or ST548_p5312 or ST548_p6666
   KEGG R08648

17. (S)-2-Aceto-2-hydroxybutanoate:NADP+ oxidoreductase (isomerizing), EC 1.1.1.86, 5.4.99.3
   (S)-2-hydroxy-2-ethyl-3-oxobutanoate <=> (R)-3-hydroxy-3-methyl-2-oxopentanoate  (intracellular)
   Genes: ST548_p4605
   KEGG R05069

18. pyruvate:pyruvate acetaldehydetransferase (decarboxylating), EC 2.2.1.6, 4.1.3.18
   H(+) + 2 pyruvate <=> CO(2) + 2-acetyllactate  (intracellular)
   Genes: ST548_p3414 or ST548_p4427 or ST548_p4428 or ST548_p4599 or ST548_p4600 or ST548_p5311 or ST548_p5312 or ST548_p6666
   KEGG R00006, R00226

19. 2-Acetolactate methylmutase, EC 1.1.1.86, 5.4.99.3
   3-hydroxy-3-methyl-2-oxobutanoate <=> 2-acetyllactate  (intracellular)
   Genes: ST548_p4605
   KEGG R03052, R05071

20. R01652, EC 1.1.1.85
   H(+) + (2S)-2-isopropyl-3-oxosuccinate(2-) <=> CO(2) + 4-methyl-2-oxopentanoate  (intracellular)
   Genes: ST548_p5307
   KEGG R01652

21. L-Valine:NAD+ oxidoreductase(deaminating), EC 1.4.1.23, 1.4.1.9
   H(+) + NADH(2-) + NH4(+) + 3-methyl-2-oxobutanoate <=> L-valine zwitterion + H2O + NAD(+)  (intracellular)
   Genes: ST548_p4287 or ST548_p4601 or ST548_p8126
   KEGG R01434

22. L-Isoleucine:NAD+ oxidoreductase(deaminating), EC 1.4.1.9
   H2O + L-isoleucine zwitterion + NAD(+) <=> H(+) + NADH(2-) + NH4(+) + (S)-3-methyl-2-oxovalerate  (intracellular)
   Genes: ST548_p4601
   KEGG R02196

23. L-threonine ammonia-lyase (2-oxobutanoate-forming), EC 4.3.1.19
   NH4(+) + 2-oxobutanoate <=> L-threonine zwitterion  (intracellular)
   Genes: ST548_p4603 or ST548_p7537
   KEGG R00996

24. (R)-2-Methylmalate hydro-lyase, EC 4.2.1.35
   H2O + citraconate(2-) <=> D-citramalate(2-)  (intracellular)
   Genes: ST548_p5305 or ST548_p5306
   KEGG R03896